Cardiolipin Biosynthesis CL(20:2(11Z,14Z)/20:4(5Z,8Z,11Z,14Z)/20:2(11Z,14Z)/22:5(4Z,7Z,10Z,13Z,16Z)) (PW341534)

Organism: Mus musculus
Category: Metabolic
Propagated by homology from PW251981

Summary
Cardiolipin (CL) is an important component of the inner mitochondrial membrane where it constitutes about 20% of the total lipid composition. It is essential for the optimal function of numerous enzymes that are involved in mitochondrial energy metabolism (Wikipedia). Cardiolipin biosynthesis occurs mainly in the mitochondria, but there also exists an alternative synthesis route for CDP-diacylglycerol that takes place in the endoplasmic reticulum. This second route may supplement this pathway. All membrane-localized enzymes are coloured dark green in the image. First, dihydroxyacetone phosphate (or glycerone phosphate) from glycolysis is used by the cytosolic enzyme glycerol-3-phosphate dehydrogenase [NAD(+)] to synthesize sn-glycerol 3-phosphate. Second, the mitochondrial outer membrane enzyme glycerol-3-phosphate acyltransferase esterifies an acyl-group to the sn-1 position of sn-glycerol 3-phosphate to form 1-acyl-sn-glycerol 3-phosphate (lysophosphatidic acid or LPA). Third, the enzyme 1-acyl-sn-glycerol-3-phosphate acyltransferase converts LPA into phosphatidic acid (PA or 1,2-diacyl-sn-glycerol 3-phosphate) by esterifying an acyl-group to the sn-2 position of the glycerol backbone. PA is then transferred to the inner mitochondrial membrane to continue cardiolipin synthesis. Fourth, magnesium-dependent phosphatidate cytidylyltransferase catalyzes the conversion of PA into CDP-diacylglycerol. Fifth, CDP-diacylglycerol--glycerol-3-phosphate 3-phosphatidyltransferase synthesizes phosphatidylglycerophosphate (PGP). Sixth, phosphatidylglycerophosphatase and protein-tyrosine phosphatase dephosphorylates PGP to form phosphatidylglycerol (PG). Last, cardiolipin synthase catalyzes the synthesis of cardiolipin by transferring a phosphatidyl group from a second CDP-diacylglycerol to PG. It requires a divalent metal cation cofactor.

Proteins
Glycerol-3-phosphate dehydrogenase [NAD(+)], cytoplasmic (Gpd1, P13707); Glycerol-3-phosphate dehydrogenase [NAD(+)], cytoplasmic (Gpd1, Q5DTS5); 1-Acyl-sn-glycerol-3-phosphate acyltransferase epsilon (Agpat5, Q9D1E8); 1-acyl-sn-glycerol-3-phosphate acyltransferase epsilon (Agpat5, Q8CGN6); Phosphatidate cytidylyltransferase 2 (Cds2, Q99L43); Phosphatidate cytidylyltransferase 2 (Cds2, Q6NSU1); CDP-diacylglycerol--glycerol-3-phosphate 3-phosphatidyltransferase, mitochondrial (Pgs1, Q8BHF7); CDP-diacylglycerol--glycerol-3-phosphate 3-phosphatidyltransferase, mitochondrial (Pgs1, Q8R4R7); Phosphatidylglycerophosphatase and protein-tyrosine phosphatase 1 (Ptpmt1, Q66GT5); Phosphatidylglycerophosphatase and protein-tyrosine phosphatase 1 (Ptpmt1, Q9D622); Glycerol-3-phosphate acyltransferase; Cardiolipin synthase

Genes in the diagram
Gpam, Crls1

Metabolites
Arachidonyl-CoA; Coenzyme A; Cytidine monophosphate; Cytidine triphosphate; Dihydroxyacetone phosphate; Eicosadienoyl-CoA; Glycerol 3-phosphate; Hydrogen Ion; LysoPA(20:2(11Z,14Z)/0:0); NAD; NADH; PA(20:2(11Z,14Z)/20:4(5Z,8Z,11Z,14Z)); PG(16:0/16:0); Phosphate; Pyrophosphate; Water

Reactions among these elements
1. Dihydroxyacetone phosphate + NADH => Glycerol 3-phosphate + NAD; catalyst: Glycerol-3-phosphate dehydrogenase [NAD(+)], cytoplasmic (Gpd1)
2. Eicosadienoyl-CoA + Glycerol 3-phosphate => Coenzyme A + LysoPA(20:2(11Z,14Z)/0:0); catalyst: Glycerol-3-phosphate acyltransferase (Gpam)
3. LysoPA(20:2(11Z,14Z)/0:0) + Arachidonyl-CoA => Coenzyme A + PA(20:2(11Z,14Z)/20:4(5Z,8Z,11Z,14Z)); catalyst: 1-Acyl-sn-glycerol-3-phosphate acyltransferase epsilon